Cardiolipin Biosynthesis CL(14:0/14:0/22:5(4Z,7Z,10Z,13Z,16Z)/22:6(4Z,7Z,10Z,13Z,16Z,19Z)) (SMP0273496)

Organism: Mus musculus
Category: Metabolite Pathway / Metabolic

Summary:
Cardiolipin (CL) is an important component of the inner mitochondrial membrane where it constitutes about 20% of the total lipid composition. It is essential for the optimal function of numerous enzymes that are involved in mitochondrial energy metabolism (Wikipedia). Cardiolipin biosynthesis occurs mainly in the mitochondria, but there also exists an alternative synthesis route for CDP-diacylglycerol that takes place in the endoplasmic reticulum. This second route may supplement this pathway. All membrane-localized enzymes are coloured dark green in the image. First, dihydroxyacetone phosphate (or glycerone phosphate) from glycolysis is used by the cytosolic enzyme glycerol-3-phosphate dehydrogenase [NAD(+)] to synthesize sn-glycerol 3-phosphate. Second, the mitochondrial outer membrane enzyme glycerol-3-phosphate acyltransferase esterifies an acyl-group to the sn-1 position of sn-glycerol 3-phosphate to form 1-acyl-sn-glycerol 3-phosphate (lysophosphatidic acid or LPA). Third, the enzyme 1-acyl-sn-glycerol-3-phosphate acyltransferase converts LPA into phosphatidic acid (PA or 1,2-diacyl-sn-glycerol 3-phosphate) by esterifying an acyl-group to the sn-2 position of the glycerol backbone. PA is then transferred to the inner mitochondrial membrane to continue cardiolipin synthesis. Fourth, magnesium-dependent phosphatidate cytidylyltransferase catalyzes the conversion of PA into CDP-diacylglycerol. Fifth, CDP-diacylglycerol--glycerol-3-phosphate 3-phosphatidyltransferase synthesizes phosphatidylglycerophosphate (PGP). Sixth, phosphatidylglycerophosphatase and protein-tyrosine phosphatase dephosphorylates PGP to form phosphatidylglycerol (PG). Last, cardiolipin synthase catalyzes the synthesis of cardiolipin by transferring a phosphatidyl group from a second CDP-diacylglycerol to PG. It requires a divalent metal cation cofactor.

References:
PMID 3027100, PMID 3755721, PMID 3015943, PMID 1721057, PMID 16682971, PMID 16141072